Model Exported from COBRA Toolbox (emilpaulitz/PCM): MetaCyc:cyanide detoxification I
Organism: an organism or community that the file does not name
3 reactions.

1. L-asparagine hydro-lyase (3-cyanoalanine-forming)
   H2O, water + 3-Cyano-L-alanine → L-Asparagine  (chloroplast)
   Note: Evidence and GPR from Uniprot or BRENDA

2. L-cysteine hydrogen-sulfide-lyase (adding HCN)
   Cysteine + Hydrogen cyanide → H+, proton + 3-Cyano-L-alanine + Hydrosulfide  (chloroplast)
   Note: Evidence and GPR from Uniprot or BRENDA

3. L-cysteine hydrogen-sulfide-lyase (adding HCN) (reversible)
   H+, proton + 3-Cyano-L-alanine + Hydrosulfide → Cysteine + Hydrogen cyanide  (chloroplast)
   Note: Evidence and GPR from Uniprot or BRENDA